Glyoxylate and dicarboxylate metabolism in Sulfurospirillum barnesii (strain ATCC 700032 / DSM 10660 / SES-3)
Subsystem of Path2Models BMID000000142378, a genome-scale metabolic model of Sulfurospirillum barnesii (strain ATCC 700032 / DSM 10660 / SES-3). It holds 17 reactions and 28 genes.
The model assigns no subsystems; reactions are grouped by the KEGG pathway of their KEGG reaction, so a group may be only a fragment of its pathway. Arrows are two-way because the pipeline did not curate directions.

1. isocitrate hydro-lyase (cis-aconitate-forming), EC 4.2.1.3
   H2O + cis-aconitate(3-) <=> isocitrate(3-)  (intracellular)
   Genes: Sulba_1269

2. citrate hydro-lyase (cis-aconitate-forming), EC 4.2.1.3, 4.2.1.4
   H2O + cis-aconitate(3-) <=> citrate  (intracellular)
   Genes: Sulba_1269

3. acetyl-CoA:oxaloacetate C-acetyltransferase (thioester-hydrolysing), EC 2.3.3.1, 2.3.3.3, 4.1.3.7
   H2O + acetyl-CoA(4-) + oxaloacetate <=> H(+) + CoA + citrate  (intracellular)
   Genes: Sulba_2470 or Sulba_0616 or Sulba_0617 or Sulba_0618

4. L-Glutamate:ammonia ligase (ADP-forming), EC 6.3.1.2
   H(+) + L-glutamine zwitterion + ADP + phosphate <=> NH4(+) + ATP + L-glutamate  (intracellular)
   Genes: Sulba_1728

5. ATP:(R)-glycerate 3-phosphotransferase, EC 2.7.1.31
   H(+) + 3-phospho-D-glycerate + ADP <=> D-glycerate + ATP  (intracellular)
   Genes: Sulba_2514

6. 10-Formyltetrahydrofolate amidohydrolase, EC 3.5.1.10
   H2O + 10-formyltetrahydrofolate(2-) <=> H(+) + formate + (6S)-5,6,7,8-tetrahydrofolate  (intracellular)
   Genes: Sulba_1559

7. Formate:NAD+ oxidoreductase, EC 1.2.1.2
   formate + NAD(+) <=> NADH(2-) + CO(2)  (intracellular)
   Genes: Sulba_0053 or Sulba_0859 or Sulba_0860 or Sulba_0861 or Sulba_0862 or Sulba_2201 or Sulba_2202 or Sulba_2203 or Sulba_2215 or Sulba_2217

8. (S)-malate:NAD+ oxidoreductase, EC 1.1.1.299, 1.1.1.37, 1.1.1.38
   H(+) + NADH(2-) + oxaloacetate <=> NAD(+) + (S)-malate  (intracellular)
   Genes: Sulba_1164

9. Glycolate:NAD+ oxidoreductase, EC 1.1.1.26, 1.1.1.29, 1.1.1.79
   H(+) + NADH(2-) + glyoxylate <=> glycolate + NAD(+)  (intracellular)
   Genes: Sulba_0430 or Sulba_1659

10. Glycolate:oxygen 2-oxidoreductase, EC 1.1.3.-, 1.1.3.15
   hydrogen peroxide + glyoxylate <=> glycolate + dioxygen  (intracellular)
   Genes: Sulba_0430 or Sulba_1659

11. 2-Phosphoglycolate phosphohydrolase, EC 3.1.3.18
   H2O + 2-phosphonatoglycolate(3-) <=> glycolate + phosphate  (intracellular)
   Genes: Sulba_1160 or Sulba_2013 or Sulba_2047

12. glycolate:NADP+ oxidoreductase, EC 1.1.1.26, 1.1.1.79
   H(+) + NADPH + glyoxylate <=> glycolate + NADP(+)  (intracellular)
   Genes: Sulba_0430 or Sulba_1659

13. glycolate:acceptor 2-oxidoreductase, EC 1.1.99.14
   AH2 + glyoxylate <=> glycolate + an oxidized electron acceptor  (intracellular)
   Genes: Sulba_0430 or Sulba_1659

14. hydrogen-peroxide:hydrogen-peroxide oxidoreductase, EC 1.11.1.21, 1.11.1.6
   2 H2O + dioxygen <=> 2 hydrogen peroxide  (intracellular)
   Genes: Sulba_2521

15. 5,10-Methylenetetrahydrofolate:glycine hydroxymethyltransferase, EC 2.1.2.1
   (6R)-5,10-methylenetetrahydrofolate + H2O + glycine <=> L-serine + (6S)-5,6,7,8-tetrahydrofolate  (intracellular)
   Genes: Sulba_0633

16. L-Serine:glyoxylate aminotransferase, EC 2.6.1.45
   L-serine + glyoxylate <=> glycine + 3-hydroxypyruvate  (intracellular)
   Genes: Sulba_0633

17. (R,R)-tartrate hydro-lyase (oxaloacetate-forming), EC 4.2.1.32, 4.2.1.81
   H2O + oxaloacetate <=> L-tartrate  (intracellular)
   Genes: Sulba_0014 or Sulba_0015